AGORA 1.03 Porphyromonas somerae DSM 23386: Purine synthesis
Organism: Porphyromonas somerae DSM 23386
11 reactions and 9 genes.

reaction | equation | compartment | EC | gene rule | PMID
ADSL1r: adenylsuccinate lyase | N6-(1,2-Dicarboxyethyl)-AMP <=> AMP + Fumarate | cytosol | 4.3.2.2 | 1122975.3.peg.612 | -
ADSL2r: adenylosuccinate lyase | (S)-2-[5-Amino-1-(5-phospho-D-ribosyl)imidazole-4-carboxamido]succinate <=> 5-Amino-1-(5-Phospho-D-ribosyl)imidazole-4-carboxamide + Fumarate | cytosol | 4.3.2.2 | 1122975.3.peg.612 | -
AICART: Phosphoribosylaminoimidazolecarboxamide Formyltransferase | 10-Formyltetrahydrofolate + 5-Amino-1-(5-Phospho-D-ribosyl)imidazole-4-carboxamide <=> 5-Formamido-1-(5-phospho-D-ribosyl)imidazole-4-carboxamide + 5,6,7,8-Tetrahydrofolate | cytosol | 2.1.2.3 | 1122975.3.peg.492 | -
IMPC: IMP Cyclohydrolase | H2O + IMP <=> 5-Formamido-1-(5-phospho-D-ribosyl)imidazole-4-carboxamide | cytosol | 2.1.2.3, 3.5.4.10 | 1122975.3.peg.492 | -
GLUPRT: Glutamine Phosphoribosyldiphosphate Amidotransferase | L-glutamine + H2O + 5-Phospho-alpha-D-ribose 1-diphosphate => L-glutamate(1-) + Diphosphate + 5-Phospho-beta-D-ribosylamine | cytosol | 2.4.2.14 | 1122975.3.peg.1335 | -
PRAGS: phosphoribosylglycinamide synthetase | ATP + Glycine + 5-Phospho-beta-D-ribosylamine => ADP + N1-(5-Phospho-D-ribosyl)glycinamide + H+ + phosphate | cytosol | - | 1122975.3.peg.1858 | -
GARFTi: phosphoribosylglycinamide formyltransferase, irreversible | 10-Formyltetrahydrofolate + N1-(5-Phospho-D-ribosyl)glycinamide => N2-Formyl-N1-(5-phospho-D-ribosyl)glycinamide + H+ + 5,6,7,8-Tetrahydrofolate | cytosol | - | 1122975.3.peg.165 | -
PRFGS: Phosphoribosylformylglycinamidine Synthase | ATP + N2-Formyl-N1-(5-phospho-D-ribosyl)glycinamide + L-glutamine + H2O => ADP + 2-(Formamido)-N1-(5-phospho-D-ribosyl)acetamidine + L-glutamate(1-) + H+ + phosphate | cytosol | 6.3.5.3 | 1122975.3.peg.1788 | -
PRAIS: phosphoribosylaminoimidazole synthase | ATP + 2-(Formamido)-N1-(5-phospho-D-ribosyl)acetamidine => ADP + 5-amino-1-(5-phospho-D-ribosyl)imidazole + 2 H+ + phosphate | cytosol | 6.3.3.1 | 1122975.3.peg.1129 | -
AIRC4: Phosphoribosylaminoimidazole carboxylase | 5-amino-1-(5-phospho-D-ribosyl)imidazole + ATP + Bicarbonate => 5-amino-1-(5-phospho-D-ribosyl)imidazole-4-carboxylate + ADP + H+ + phosphate | cytosol | - | 1122975.3.peg.117 | -
PRASCSi: phosphoribosylaminoimidazolesuccinocarboxamide synthase | 5-amino-1-(5-phospho-D-ribosyl)imidazole-4-carboxylate + L-aspartate(1-) + ATP => (S)-2-[5-Amino-1-(5-phospho-D-ribosyl)imidazole-4-carboxamido]succinate + ADP + H+ + phosphate | cytosol | 6.3.2.6 | 1122975.3.peg.883 | -

Genes: 1122975.3.peg.612, 1122975.3.peg.492, 1122975.3.peg.117, 1122975.3.peg.165, 1122975.3.peg.1335, 1122975.3.peg.1858, 1122975.3.peg.1129, 1122975.3.peg.883, 1122975.3.peg.1788